L-alanine degradation II (to D-lactate) in an organism or community that the file does not name
Subsystem of BH (cumbof/muODE), a genome-scale metabolic model of an organism or community that the file does not name. It holds 3 reactions and 3 genes.

1. (R)-Lactate:NAD+ oxidoreductase, EC 1.1.1.28
   NAD + D-Lactate <=> H+ + Pyruvate + NADH  (cytosol)
   Genes: CP136423_1_1924
   KEGG R00704; MetaNetX MNXR101037

2. L-Alanine:2-oxoglutarate aminotransferase, EC 2.6.1.2
   2-Oxoglutarate + L-Alanine <=> Pyruvate + L-Glutamate  (cytosol)
   Genes: CP136423_1_1266
   KEGG R00258; MetaNetX MNXR95698

3. L-Glutamate:NAD+ oxidoreductase (deaminating), EC 1.4.1.2
   H2O + NAD + L-Glutamate <=> H+ + NH3 + NADH + 2-Oxoglutarate  (cytosol)
   Genes: CP136423_1_3371
   KEGG R00243; MetaNetX MNXR100085